One subsystem of EMBL GEMs Rudanella lutea DSM 19387, a genome-scale metabolic model of Rudanella lutea DSM 19387: 9 reactions and 7 genes.
The model file names no subsystems; reactions are grouped by the subsystem or pathway that their identifiers have in BiGG, VMH, KEGG or MetaCyc, so a group may be only a fragment of its pathway.

1. Agmatine deaminase, EC 3.5.3.12
   Agmatine + H2O => H+ + Ammonium + N-Carbamoylputrescine  (cytosol)
   Genes: WP_019987091.1

2. N-carbamoylputrescine amidohydrolase
   2 H+ + 2 H2O + N-Carbamoylputrescine => Bicarbonate + Ammonium + Putrescine  (cytosol)
   Genes: WP_019987283.1

3. GLYCL 2, EC 2.1.2.10
   CO2 + 5,10-Methylenetetrahydrofolate + NADH + Ammonium => Glycine + NAD+ + 5,6,7,8-Tetrahydrofolate  (cytosol)
   Genes: WP_027302843.1

4. Carboxylic acid dissociation
   CO2 + H2O <=> Carbonic acid  (cytosol)
   Genes: WP_019986843.1 or WP_019987014.1

5. Ferredoxin-nitrate reductase, EC 1.7.7.2
   2 H+ + Nitrate + 2 Reduced ferredoxin => H2O + Nitrite + 2 Oxidized ferredoxin  (cytosol)
   Genes: WP_019990603.1

6. Nitrate reductase (Ubiquinol-8)
   Ubiquinol-8 [cytosol] + Nitrate [periplasm] => Ubiquinone-8 [cytosol] + H2O [periplasm] + Nitrite [periplasm]

7. Nitrite Reductase (Ubiquinole-8, periplasm)
   3 Ubiquinol-8 [cytosol] + 2 H+ [periplasm] + Nitrite [periplasm] => 3 Ubiquinone-8 [cytosol] + 2 H2O [periplasm] + Ammonium [periplasm]

8. Nitrite Reductase (Menaquinole-8, periplasm)
   3 Menaquinol 8 [cytosol] + 2 H+ [periplasm] + Nitrite [periplasm] => 3 Menaquinone 8 [cytosol] + 2 H2O [periplasm] + Ammonium [periplasm]

9. Nitric Oxide reductase (cytochrome b) periplasmic
   Menaquinol 8 [cytosol] + 2 Nitric oxide [periplasm] => Menaquinone 8 [cytosol] + H2O [periplasm] + Nitrous oxide [periplasm]
   Genes: WP_027303359.1

Subsystem: Nitrogen metabolism